Amino sugar and nucleotide sugar metabolism in Bacillus infantis NRRL B-14911
Subsystem of 1367477.3 (emmamglass/ProbioticsAndWomensHealth), a genome-scale metabolic model of Bacillus infantis NRRL B-14911. It holds 23 reactions and 35 genes.
The model file names no subsystems; reactions are grouped by the subsystem or pathway that their identifiers have in BiGG, VMH, KEGG or MetaCyc, so a group may be only a fragment of its pathway.
Identifiers like aaxa:NCTC10138_00181 are KEGG genes, often of other species, which seem to stand in for this genome's matching genes.

1. chitobiose N-acetylglucosaminohydrolase, EC 3.2.1.52
   Chitobiose + H2O <-> 2 N-Acetyl-beta-D-glucosamine  (cytosol)
   Genes: aaxa:NCTC10138_00181 or rbar:AWN76_000305 or aak:AA2016_0161 or hhd:HBHAL_2473 or bif:N288_22270

2. N-acetyl-D-glucosamine 2-epimerase, EC 5.1.3.8
   N-Acetyl-beta-D-glucosamine <-> N-Acetyl-D-mannosamine  (cytosol)
   Genes: bif:N288_22900

3. Protein-N(pai)-phosphohistidine:sugar N(pai)-phosphotransferase, EC 2.7.1.69
   N-Acetyl-beta-D-glucosamine + Protein N-pros-phosphohistidine <-> N-Acetyl-D-glucosamine 6-phosphate + Protein histidine  (cytosol)
   Genes: bif:N288_05350

4. N-Acetyl-D-glucosamine-6-phosphate amidohydrolase, EC 3.5.1.25
   N-Acetyl-D-glucosamine 6-phosphate + H2O <-> Acetate + D-Glucosamine phosphate  (cytosol)
   Genes: bif:N288_21745 or bif:N288_22885

5. D-Glucosamine-6-Phosphate Aminohydrolase (Ketol Isomerizing), EC 3.5.99.6
   D-Glucosamine phosphate + H2O <-> NH3 + 6-O-phosphonato-beta-D-fructofuranose  (cytosol)
   Genes: bif:N288_23040 or bif:N288_22890 or bif:N288_21750

6. Phosphoglucosamine Mutase, EC 5.4.2.10
   D-Glucosamine phosphate <-> D-Glucosamine1-phosphate  (cytosol)
   Genes: bif:N288_01060

7. Glucosamine-1-Phosphate N-Acetyltransferase, EC 2.3.1.157
   D-Glucosamine1-phosphate + Acetyl-CoA -> CoA + H+ + N-Acetyl-D-glucosamine1-phosphate  (cytosol)
   Genes: bif:N288_00330 or agv:OJF2_18810

8. Udp-N-Acetylglucosamine Diphosphorylase, EC 2.7.7.23
   UTP + N-Acetyl-D-glucosamine1-phosphate <-> PPi + UDP-N-acetylglucosamine  (cytosol)
   Genes: bif:N288_00330 or agv:OJF2_18810

9. Phosphoenolpyruvate:Udp-N-Acetyl-D-Glucosamine 1-Carboxyvinyl-Transferase, EC 2.5.1.7
   UDP-N-acetylglucosamine + Phosphoenolpyruvate -> UDP-N-acetylglucosamine enolpyruvate + Phosphate  (cytosol)
   Genes: bif:N288_23880 or bif:N288_23615

10. UDP-N-acetylmuramate:NADP+ oxidoreductase, EC 1.1.1.158, 1.3.1.98
   UDP-MurNAc + NADP <-> NADPH + H+ + UDP-N-acetylglucosamine enolpyruvate  (cytosol)
   Genes: bif:N288_09210 or bif:N288_13565

11. UDP-N-acetylmuramate:NADP+ oxidoreductase, EC 1.1.1.158, 1.3.1.98
   UDP-MurNAc + NAD <-> NADH + H+ + UDP-N-acetylglucosamine enolpyruvate  (cytosol)
   Genes: bif:N288_09210 or bif:N288_13565

12. Udp-N-Acetylglucosamine Hydro-Lyase (Inverting; Udp-2-Acetamido-2,6-Dideoxy-Beta-L-Arabino-Hexos-4-Ulose-Forming), EC 4.2.1.115
   UDP-N-acetylglucosamine -> UDP-2-acetamido-2,6-dideoxy-beta-L-arabino-4-hexulose + H2O  (cytosol)
   Genes: bif:N288_11330 or ggh:GHH_c32060 or dal:Dalk_0626

13. UDP-N-acetyl-D-glucosamine 2-epimerase, EC 5.1.3.14
   UDP-N-acetylglucosamine <-> UDP-N-acetyl-D-mannosamine  (cytosol)
   Genes: bif:N288_11325 or bif:N288_23750

14. UDP-N-acetyl-D-mannosamine:NAD+ 1-oxidoreductase, EC 1.1.1.-, 1.1.1.336
   H2O + 2 NAD + UDP-N-acetyl-D-mannosamine <-> UDP-N-acetyl-D-mannosaminouronate + 2 NADH + 3 H+  (cytosol)
   Genes: bif:N288_23380

15. UDP-N-acetyl-D-glucosamine:NAD+ 6-oxidoreductase, EC 1.1.1.136
   H2O + 2 NAD + UDP-N-acetylglucosamine <-> UDP-N-acetyl-D-glucosaminouronate + 2 NADH + 3 H+  (cytosol)
   Genes: bif:N288_23285

16. Glucosamine-Phosphate N-Acetyltransferase, EC 2.3.1.4
   Acetyl-CoA + D-Glucosamine phosphate -> CoA + H+ + N-Acetyl-D-glucosamine 6-phosphate  (cytosol)
   Genes: nct:NMSP_1133

17. N-Acetyl-D-glucosamine 6-phosphate 2-epimerase, EC 5.1.3.9
   N-Acetyl-D-glucosamine 6-phosphate <-> N-Acetylmannosamine 6-phosphate  (cytosol)
   Genes: bif:N288_22990

18. N-Acetylmuramate 6-Phosphate Hydro-Lyase (N-Acetyl-D-Glucosamine 6-Phosphate Forming), EC 4.2.1.126
   2-acetamido-3-O-[(1R)-1-carboxylatoethyl]-2-deoxy-6-O-phosphonato-beta-D-glucopyranose + H2O <-> D-Lactate + N-Acetyl-D-glucosamine 6-phosphate  (cytosol)
   Genes: bif:N288_15365

19. Protein-N(pai)-phosphohistidine:sugar N(pai)-phosphotransferase, EC 2.7.1.69
   N-Acetylmuramate + Protein N-pros-phosphohistidine <-> 2-acetamido-3-O-[(1R)-1-carboxylatoethyl]-2-deoxy-6-O-phosphonato-beta-D-glucopyranose + Protein histidine  (cytosol)
   Genes: bif:N288_16255

20. CDP-4-dehydro-3,6-dideoxy-D-glucose:NAD+ 3-oxydoreductase, EC 1.17.1.1
   CDP-4-dehydro-3,6-dideoxy-D-glucose + H2O + NAD <-> CDP-4-dehydro-6-deoxy-D-glucose + NADH + H+  (cytosol)
   Genes: adn:Alide_3615

21. CDP-4-dehydro-3,6-dideoxy-D-glucose:NADP+ 3-oxydoreductase, EC 1.17.1.1
   H2O + NADP + CDP-4-dehydro-3,6-dideoxy-D-glucose <-> NADPH + H+ + CDP-4-dehydro-6-deoxy-D-glucose  (cytosol)
   Genes: adn:Alide_3615

22. rxn07474, EC 2.6.1.87, 2.6.1.92
   UDP-L-Ara4O + L-Glutamate <-> UDP-L-Ara4N + 2-Oxoglutarate  (cytosol)
   Genes: ded:DHBDCA_p2675

23. Udp-4-Deoxy-4-Formamido-L-Arabinose:Undecaprenyl-Phosphate 4-Deoxy-4-Formamido-L-Arabinosyltransferase, EC 2.4.2.-, 2.7.8.30
   UDP-L-Ara4FN + H+ + Undecaprenylphosphate <-> Undecaprenyl phosphate alpha-L-Ara4FN + UDP  (cytosol)
   Genes: pchi:PC41400_01305 or dao:Desac_2864 or dbr:Deba_2097

Genes: bif:N288_23880, bif:N288_23615, bif:N288_00330, agv:OJF2_18810, bif:N288_11330, ggh:GHH_c32060, dal:Dalk_0626, bif:N288_11325, bif:N288_23750, aaxa:NCTC10138_00181, rbar:AWN76_000305, aak:AA2016_0161, hhd:HBHAL_2473, bif:N288_22270, bif:N288_23040, bif:N288_22890, bif:N288_21750, bif:N288_21745, bif:N288_22885, adn:Alide_3615, bif:N288_22990, bif:N288_09210, bif:N288_13565, bif:N288_01060, bif:N288_22900, bif:N288_23285, bif:N288_05350, bif:N288_16255, nct:NMSP_1133, ded:DHBDCA_p2675, pchi:PC41400_01305, dao:Desac_2864, dbr:Deba_2097, bif:N288_15365, bif:N288_23380